Fatty acid biosynthesis - Shewanella putrefaciens 200
KEGG pathway shp00061
Organism: Shewanella putrefaciens 200 (Prokaryotes > Bacteria > other Gammaproteobacteria > Shewanella)
Derived from the reference map by orthology, which does not show that the pathway is active here.
Class: Metabolism > Lipid metabolism

Fatty acid biosynthesis, elongation (module M00083, complete in this genome)
Step 1: Acetyl-[acyl-carrier protein] + Malonyl-[acyl-carrier protein] => Acetoacetyl-[acp]. Acetyl-[acyl-carrier protein] + Malonyl-[acyl-carrier protein] <=> Acetoacetyl-[acp] + CO2 + Acyl-carrier protein (R04355, EC 2.3.1.179, 2.3.1.41). Catalysed by 3-oxoacyl-[acyl-carrier-protein] synthase I: Sput200_2468, Sput200_0299; 3-oxoacyl-[acyl-carrier-protein] synthase II: Sput200_0296, Sput200_1601.
Step 2: Acetoacetyl-[acp] <=> (3R)-3-Hydroxybutanoyl-[acyl-carrier protein]. (3R)-3-Hydroxybutanoyl-[acyl-carrier protein] + NADP+ <=> Acetoacetyl-[acp] + NADPH + H+ (R04533, EC 1.1.1.100). Catalysed by 3-oxoacyl-[acyl-carrier protein] reductase: Sput200_1418, Sput200_1599, Sput200_0297.
Step 3: (3R)-3-Hydroxybutanoyl-[acyl-carrier protein] <=> But-2-enoyl-[acyl-carrier protein]. (3R)-3-Hydroxybutanoyl-[acyl-carrier protein] <=> But-2-enoyl-[acyl-carrier protein] + H2O (R04428, EC 4.2.1.59). Catalysed by 3-hydroxyacyl-[acyl-carrier protein] dehydratase / trans-2-decenoyl-[acyl-carrier protein] isomerase: Sput200_1656; 3-hydroxyacyl-[acyl-carrier-protein] dehydratase: Sput200_1369.
Step 4: But-2-enoyl-[acyl-carrier protein] <=> Butyryl-[acp]. Butyryl-[acp] + NAD+ <=> But-2-enoyl-[acyl-carrier protein] + NADH + H+ (R04429, EC 1.3.1.9). Catalysed by enoyl-[acyl-carrier protein] reductase / trans-2-enoyl-CoA reductase (NAD+): Sput200_1507.
Step 5: Butyryl-[acp] + Malonyl-[acyl-carrier protein] => 3-Oxohexanoyl-[acp]. Butyryl-[acp] + Malonyl-[acyl-carrier protein] <=> 3-Oxohexanoyl-[acp] + CO2 + Acyl-carrier protein (R04952, EC 2.3.1.179, 2.3.1.41). Catalysed by 3-oxoacyl-[acyl-carrier-protein] synthase I: Sput200_2468, Sput200_0299; 3-oxoacyl-[acyl-carrier-protein] synthase II: Sput200_0296, Sput200_1601.
Step 6: 3-Oxohexanoyl-[acp] <=> (3R)-3-Hydroxyhexanoyl-[acyl-carrier protein]. (3R)-3-Hydroxyhexanoyl-[acyl-carrier protein] + NADP+ <=> 3-Oxohexanoyl-[acp] + NADPH + H+ (R04953, EC 1.1.1.100). Catalysed by 3-oxoacyl-[acyl-carrier protein] reductase: Sput200_1418, Sput200_1599, Sput200_0297.
Step 7: (3R)-3-Hydroxyhexanoyl-[acyl-carrier protein] <=> trans-Hex-2-enoyl-[acp]. (3R)-3-Hydroxyhexanoyl-[acyl-carrier protein] <=> trans-Hex-2-enoyl-[acp] + H2O (R04954, EC 4.2.1.59). Catalysed by 3-hydroxyacyl-[acyl-carrier protein] dehydratase / trans-2-decenoyl-[acyl-carrier protein] isomerase: Sput200_1656; 3-hydroxyacyl-[acyl-carrier-protein] dehydratase: Sput200_1369.
Step 8: trans-Hex-2-enoyl-[acp] <=> Hexanoyl-[acp]. Hexanoyl-[acp] + NAD+ <=> trans-Hex-2-enoyl-[acp] + NADH + H+ (R04955, EC 1.3.1.9). Catalysed by enoyl-[acyl-carrier protein] reductase / trans-2-enoyl-CoA reductase (NAD+): Sput200_1507.
Step 9: Hexanoyl-[acp] + Malonyl-[acyl-carrier protein] => 3-Oxooctanoyl-[acp]. Hexanoyl-[acp] + Malonyl-[acyl-carrier protein] <=> 3-Oxooctanoyl-[acp] + CO2 + Acyl-carrier protein (R04957, EC 2.3.1.179, 2.3.1.41). Catalysed by 3-oxoacyl-[acyl-carrier-protein] synthase I: Sput200_2468, Sput200_0299; 3-oxoacyl-[acyl-carrier-protein] synthase II: Sput200_0296, Sput200_1601.
Step 10: 3-Oxooctanoyl-[acp] <=> (3R)-3-Hydroxyoctanoyl-[acyl-carrier protein]. (3R)-3-Hydroxyoctanoyl-[acyl-carrier protein] + NADP+ <=> 3-Oxooctanoyl-[acp] + NADPH + H+ (R04536, EC 1.1.1.100). Catalysed by 3-oxoacyl-[acyl-carrier protein] reductase: Sput200_1418, Sput200_1599, Sput200_0297.
Step 11: (3R)-3-Hydroxyoctanoyl-[acyl-carrier protein] <=> trans-Oct-2-enoyl-[acp]. (3R)-3-Hydroxyoctanoyl-[acyl-carrier protein] <=> trans-Oct-2-enoyl-[acp] + H2O (R04537, EC 4.2.1.59). Catalysed by 3-hydroxyacyl-[acyl-carrier protein] dehydratase / trans-2-decenoyl-[acyl-carrier protein] isomerase: Sput200_1656; 3-hydroxyacyl-[acyl-carrier-protein] dehydratase: Sput200_1369.
Step 12: trans-Oct-2-enoyl-[acp] <=> Octanoyl-[acp]. Octanoyl-[acp] + NAD+ <=> trans-Oct-2-enoyl-[acp] + NADH + H+ (R04958, EC 1.3.1.9). Catalysed by enoyl-[acyl-carrier protein] reductase / trans-2-enoyl-CoA reductase (NAD+): Sput200_1507.
Step 13: Octanoyl-[acp] + Malonyl-[acyl-carrier protein] => 3-Oxodecanoyl-[acp]. Octanoyl-[acp] + Malonyl-[acyl-carrier protein] <=> 3-Oxodecanoyl-[acp] + CO2 + Acyl-carrier protein (R04960, EC 2.3.1.179, 2.3.1.41). Catalysed by 3-oxoacyl-[acyl-carrier-protein] synthase I: Sput200_2468, Sput200_0299; 3-oxoacyl-[acyl-carrier-protein] synthase II: Sput200_0296, Sput200_1601.
Step 14: 3-Oxodecanoyl-[acp] <=> (3R)-3-Hydroxydecanoyl-[acyl-carrier protein]. (3R)-3-Hydroxydecanoyl-[acyl-carrier protein] + NADP+ <=> 3-Oxodecanoyl-[acp] + NADPH (R04534, EC 1.1.1.100). Catalysed by 3-oxoacyl-[acyl-carrier protein] reductase: Sput200_1418, Sput200_1599, Sput200_0297.
Step 15: (3R)-3-Hydroxydecanoyl-[acyl-carrier protein] <=> trans-Dec-2-enoyl-[acp]. (3R)-3-Hydroxydecanoyl-[acyl-carrier protein] <=> trans-Dec-2-enoyl-[acp] + H2O (R04535, EC 4.2.1.59). Catalysed by 3-hydroxyacyl-[acyl-carrier protein] dehydratase / trans-2-decenoyl-[acyl-carrier protein] isomerase: Sput200_1656; 3-hydroxyacyl-[acyl-carrier-protein] dehydratase: Sput200_1369.
Step 16: trans-Dec-2-enoyl-[acp] <=> Decanoyl-[acp]. Decanoyl-[acp] + NAD+ <=> trans-Dec-2-enoyl-[acp] + NADH + H+ (R04961, EC 1.3.1.9). Catalysed by enoyl-[acyl-carrier protein] reductase / trans-2-enoyl-CoA reductase (NAD+): Sput200_1507.
Step 17: Decanoyl-[acp] + Malonyl-[acyl-carrier protein] => 3-Oxododecanoyl-[acp]. Decanoyl-[acp] + Malonyl-[acyl-carrier protein] <=> 3-Oxododecanoyl-[acp] + CO2 + Acyl-carrier protein (R04963, EC 2.3.1.179, 2.3.1.41). Catalysed by 3-oxoacyl-[acyl-carrier-protein] synthase I: Sput200_2468, Sput200_0299; 3-oxoacyl-[acyl-carrier-protein] synthase II: Sput200_0296, Sput200_1601.
Step 18: 3-Oxododecanoyl-[acp] <=> (3R)-3-Hydroxydodecanoyl-[acyl-carrier protein]. (3R)-3-Hydroxydodecanoyl-[acyl-carrier protein] + NADP+ <=> 3-Oxododecanoyl-[acp] + NADPH + H+ (R04964, EC 1.1.1.100). Catalysed by 3-oxoacyl-[acyl-carrier protein] reductase: Sput200_1418, Sput200_1599, Sput200_0297.
Step 19: (3R)-3-Hydroxydodecanoyl-[acyl-carrier protein] <=> trans-Dodec-2-enoyl-[acp]. (3R)-3-Hydroxydodecanoyl-[acyl-carrier protein] <=> trans-Dodec-2-enoyl-[acp] + H2O (R04965, EC 4.2.1.59). Catalysed by 3-hydroxyacyl-[acyl-carrier protein] dehydratase / trans-2-decenoyl-[acyl-carrier protein] isomerase: Sput200_1656; 3-hydroxyacyl-[acyl-carrier-protein] dehydratase: Sput200_1369.
Step 20: trans-Dodec-2-enoyl-[acp] <=> Dodecanoyl-[acyl-carrier protein]. Dodecanoyl-[acyl-carrier protein] + NAD+ <=> trans-Dodec-2-enoyl-[acp] + NADH + H+ (R04724, EC 1.3.1.9). Catalysed by enoyl-[acyl-carrier protein] reductase / trans-2-enoyl-CoA reductase (NAD+): Sput200_1507.
Step 21: Dodecanoyl-[acyl-carrier protein] + Malonyl-[acyl-carrier protein] => 3-Oxotetradecanoyl-[acp]. Dodecanoyl-[acyl-carrier protein] + Malonyl-[acyl-carrier protein] <=> 3-Oxotetradecanoyl-[acp] + CO2 + Acyl-carrier protein (R04726, EC 2.3.1.179, 2.3.1.41). Catalysed by 3-oxoacyl-[acyl-carrier-protein] synthase I: Sput200_2468, Sput200_0299; 3-oxoacyl-[acyl-carrier-protein] synthase II: Sput200_0296, Sput200_1601.
Step 22: 3-Oxotetradecanoyl-[acp] <=> (3R)-3-Hydroxytetradecanoyl-[acyl-carrier protein]. (3R)-3-Hydroxytetradecanoyl-[acyl-carrier protein] + NADP+ <=> 3-Oxotetradecanoyl-[acp] + NADPH + H+ (R04566, EC 1.1.1.100). Catalysed by 3-oxoacyl-[acyl-carrier protein] reductase: Sput200_1418, Sput200_1599, Sput200_0297.
Step 23: (3R)-3-Hydroxytetradecanoyl-[acyl-carrier protein] <=> trans-Tetradec-2-enoyl-[acp]. (3R)-3-Hydroxytetradecanoyl-[acyl-carrier protein] <=> trans-Tetradec-2-enoyl-[acp] + H2O (R04568, EC 4.2.1.59). Catalysed by 3-hydroxyacyl-[acyl-carrier protein] dehydratase / trans-2-decenoyl-[acyl-carrier protein] isomerase: Sput200_1656; 3-hydroxyacyl-[acyl-carrier-protein] dehydratase: Sput200_1369.
Step 24: trans-Tetradec-2-enoyl-[acp] <=> Tetradecanoyl-[acp]. Tetradecanoyl-[acp] + NAD+ <=> trans-Tetradec-2-enoyl-[acp] + NADH + H+ (R04966, EC 1.3.1.9). Catalysed by enoyl-[acyl-carrier protein] reductase / trans-2-enoyl-CoA reductase (NAD+): Sput200_1507.
Step 25: Tetradecanoyl-[acp] + Malonyl-[acyl-carrier protein] => 3-Oxohexadecanoyl-[acp]. Tetradecanoyl-[acp] + Malonyl-[acyl-carrier protein] <=> 3-Oxohexadecanoyl-[acp] + CO2 + Acyl-carrier protein (R04968, EC 2.3.1.179, 2.3.1.41). Catalysed by 3-oxoacyl-[acyl-carrier-protein] synthase I: Sput200_2468, Sput200_0299; 3-oxoacyl-[acyl-carrier-protein] synthase II: Sput200_0296, Sput200_1601.
Step 26: 3-Oxohexadecanoyl-[acp] <=> (3R)-3-Hydroxypalmitoyl-[acyl-carrier protein]. (3R)-3-Hydroxypalmitoyl-[acyl-carrier protein] + NADP+ <=> 3-Oxohexadecanoyl-[acp] + NADPH + H+ (R04543, EC 1.1.1.100). Catalysed by 3-oxoacyl-[acyl-carrier protein] reductase: Sput200_1418, Sput200_1599, Sput200_0297.
Step 27: (3R)-3-Hydroxypalmitoyl-[acyl-carrier protein] <=> trans-Hexadec-2-enoyl-[acp]. (3R)-3-Hydroxypalmitoyl-[acyl-carrier protein] <=> trans-Hexadec-2-enoyl-[acp] + H2O (R04544, EC 4.2.1.59). Catalysed by 3-hydroxyacyl-[acyl-carrier protein] dehydratase / trans-2-decenoyl-[acyl-carrier protein] isomerase: Sput200_1656; 3-hydroxyacyl-[acyl-carrier-protein] dehydratase: Sput200_1369.
Step 28: trans-Hexadec-2-enoyl-[acp] <=> Hexadecanoyl-[acp]. Hexadecanoyl-[acp] + NAD+ <=> trans-Hexadec-2-enoyl-[acp] + NADH + H+ (R04969, EC 1.3.1.9). Catalysed by enoyl-[acyl-carrier protein] reductase / trans-2-enoyl-CoA reductase (NAD+): Sput200_1507.

Fatty acid biosynthesis, initiation (module M00082, partly present)
Step 1: Acetyl-CoA <=> Malonyl-CoA. Reaction R00742. No gene is listed for this step.
Step 2: Malonyl-CoA => Malonyl-[acyl-carrier protein]. Malonyl-CoA + Acyl-carrier protein <=> CoA + Malonyl-[acyl-carrier protein] (R01626, EC 2.3.1.39). Catalysed by [acyl-carrier-protein] S-malonyltransferase: Sput200_1598.
Step 3: From the substrate of step 1: Acetyl-CoA => Acetyl-[acyl-carrier protein]. Reaction R01624. No gene is listed for this step.
Step 4: Acetyl-[acyl-carrier protein] + Malonyl-[acyl-carrier protein] => Acetoacetyl-[acp]. Reaction R04355 (Sput200_2468, Sput200_0299, Sput200_0296, Sput200_1601), as in step 1 of module M00083.
* Alternative to steps 3-4: Acetyl-CoA + Malonyl-[acyl-carrier protein] => Acetoacetyl-[acp]. Acetyl-CoA + Malonyl-[acyl-carrier protein] <=> Acetoacetyl-[acp] + CoA + CO2 (R10707, EC 2.3.1.180). Catalysed by 3-oxoacyl-[acyl-carrier-protein] synthase III: Sput200_2380, Sput200_1597.

Further reactions
* Hexadecanoic acid => Palmitoyl-CoA. ATP + Hexadecanoic acid + CoA <=> AMP + Palmitoyl-CoA + Diphosphate (R01280, EC 6.2.1.3). Catalysed by long-chain-fatty-acid---CoA ligase: Sput200_3646, Sput200_0969, Sput200_4201, Sput200_1796.
* Acyl-[acyl-carrier protein] + Malonyl-[acyl-carrier protein] => 3-Oxoacyl-[acyl-carrier protein]. Acyl-[acyl-carrier protein] + Malonyl-[acyl-carrier protein] <=> 3-Oxoacyl-[acyl-carrier protein] + CO2 + Acyl-carrier protein (R02768, EC 2.3.1.179, 2.3.1.41). Catalysed by 3-oxoacyl-[acyl-carrier-protein] synthase I: Sput200_2468, Sput200_0299; 3-oxoacyl-[acyl-carrier-protein] synthase II: Sput200_0296, Sput200_1601.
* 3-Oxoacyl-[acyl-carrier protein] <=> (3R)-3-Hydroxyacyl-[acyl-carrier protein]. (3R)-3-Hydroxyacyl-[acyl-carrier protein] + NADP+ <=> 3-Oxoacyl-[acyl-carrier protein] + NADPH + H+ (R02767, EC 1.1.1.100). Catalysed by 3-oxoacyl-[acyl-carrier protein] reductase: Sput200_1418, Sput200_1599, Sput200_0297.
* (3R)-3-Hydroxyacyl-[acyl-carrier protein] <=> trans-2,3-Dehydroacyl-[acyl-carrier protein]. (3R)-3-Hydroxyacyl-[acyl-carrier protein] <=> trans-2,3-Dehydroacyl-[acyl-carrier protein] + H2O (R10208, EC 4.2.1.59). Catalysed by 3-hydroxyacyl-[acyl-carrier protein] dehydratase / trans-2-decenoyl-[acyl-carrier protein] isomerase: Sput200_1656; 3-hydroxyacyl-[acyl-carrier-protein] dehydratase: Sput200_1369.
* trans-2,3-Dehydroacyl-[acyl-carrier protein] <=> Acyl-[acyl-carrier protein]. Acyl-[acyl-carrier protein] + NAD+ <=> trans-2,3-Dehydroacyl-[acyl-carrier protein] + NADH + H+ (R01403, EC 1.3.1.9). Catalysed by enoyl-[acyl-carrier protein] reductase / trans-2-enoyl-CoA reductase (NAD+): Sput200_1507.
* Hexadecanoyl-[acp] + Malonyl-[acyl-carrier protein] => 3-Oxostearoyl-[acp]. Hexadecanoyl-[acp] + Malonyl-[acyl-carrier protein] <=> 3-Oxostearoyl-[acp] + Acyl-carrier protein + CO2 (R07762, EC 2.3.1.179, 2.3.1.41). Catalysed by 3-oxoacyl-[acyl-carrier-protein] synthase I: Sput200_2468, Sput200_0299; 3-oxoacyl-[acyl-carrier-protein] synthase II: Sput200_0296, Sput200_1601.
* 3-Oxostearoyl-[acp] <=> (3R)-3-Hydroxyoctadecanoyl-[acyl-carrier protein]. 3-Oxostearoyl-[acp] + NADPH + H+ <=> (3R)-3-Hydroxyoctadecanoyl-[acyl-carrier protein] + NADP+ (R07763, EC 1.1.1.100). Catalysed by 3-oxoacyl-[acyl-carrier protein] reductase: Sput200_1418, Sput200_1599, Sput200_0297.
* (3R)-3-Hydroxyoctadecanoyl-[acyl-carrier protein] <=> (2E)-Octadecenoyl-[acp]. (3R)-3-Hydroxyoctadecanoyl-[acyl-carrier protein] <=> (2E)-Octadecenoyl-[acp] + H2O (R07764, EC 2.3.1.-, 4.2.1.-). Catalysed by 3-hydroxyacyl-[acyl-carrier-protein] dehydratase: Sput200_1369.
* trans-Dec-2-enoyl-[acp] <=> cis-Dec-3-enoyl-[acp] (R07639, EC 5.3.3.14). Catalysed by 3-hydroxyacyl-[acyl-carrier protein] dehydratase / trans-2-decenoyl-[acyl-carrier protein] isomerase: Sput200_1656.
* Long-chain fatty acid => Long-chain acyl-CoA. ATP + Long-chain fatty acid + CoA <=> AMP + Diphosphate + Long-chain acyl-CoA (R00390, EC 6.2.1.3). Catalysed by long-chain-fatty-acid---CoA ligase: Sput200_3646, Sput200_0969, Sput200_4201, Sput200_1796.

Other genes on the map
* Sput200_1600: acyl carrier protein [K02078]
* Sput200_0310: phosphopantetheine-binding protein [K02078]
* Sput200_0311: acyl carrier protein, putative [K02078]

Modules complete in this genome
* beta-Oxidation, acyl-CoA synthesis (M00086)
* Fatty acid biosynthesis, elongation (M00083)
